Reactions with no subsystem in Anaerococcus obesiensis == vaginalis (metagenomic species pangenome msp_1336) (part 1 of 2)
Subsystem of Gut microbiome atlas model msp_1336, a genome-scale metabolic model of Anaerococcus obesiensis == vaginalis (metagenomic species pangenome msp_1336). It holds 372 reactions.

1. Triphosphate phosphohydrolase (rxn00106), EC 3.6.1.25, 3.6.1.1
   Phosphate + PPi → H2O + Triphosphate  (cytosol)

2. ATP:polyphosphate phosphotransferase (rxn00104), EC 2.7.4.1
   ADP + H+ + Triphosphate → ATP + PPi  (cytosol)

3. adenylate kinase (Inorganic triphosphate) (rxn10052), EC 2.7.4.3
   AMP + H+ + Triphosphate ⇌ ADP + PPi  (cytosol)

4. Adenosine 3',5'-bisphosphate 3'(2')-phosphohydrolase (rxn00137), EC 3.1.3.7
   H2O + Adenosine 3-5-bisphosphate → Phosphate + AMP + H+  (cytosol)

5. S-Adenosyl-L-homocysteine aminohydrolase (rxn00142), EC 3.5.4.28
   NH3 + S-Inosyl-L-homocysteine → H2O + S-Adenosyl-homocysteine + H+  (cytosol)

6. uroporphyrinogen methyltransferase (rxn09557), EC 2.1.1.107
   2 S-Adenosyl-L-methionine + UroporphyrinogenIII ⇌ 2 S-Adenosyl-homocysteine + 4 H+ + Sirohydrochlorin  (cytosol)

7. sirohydrochlorin ferrochelatase (rxn12221)
   Fe2+ + Sirohydrochlorin ⇌ 2 H+ + Siroheme  (cytosol)

8. Biomass_Bacteria
   54.613 H2O + 59.98 ATP + 0.001787 NAD + 4.5e-05 NADH + 0.000335 NADPH + 0.000112 NADP + 0.000168 CoA + 0.01128 NH3 + 0.000223 FAD + 0.000223 Pyridoxal phosphate + 0.000223 S-Adenosyl-L-methionine + 0.000279 Acetyl-CoA + 0.2557 L-Glutamate + 0.000223 Heme + 0.003008 Mn2+ + 0.5953 Glycine + 0.003008 Zn2+ + 0.4991 L-Alanine + 0.2091 GTP + 0.3334 L-Lysine + 0.2342 L-Aspartate + 0.000223 GSH + 0.00376 Sulfate + 0.2874 L-Arginine + 0.1298 CTP + 0.2557 L-Glutamine + 0.2097 L-Serine + 0.000223 TPP + 0.003008 Cu2+ + 0.1493 L-Methionine + 0.1401 UTP + 0.004512 Ca2+ + 0.05523 L-Tryptophan + 0.18 L-Phenylalanine + 0.134 L-Tyrosine + 3.1e-05 Malonyl-CoA + 9.8e-05 Succinyl-CoA + 0.08899 L-Cysteine + 0.000223 Tetrahydrofolate + 0.004512 Cl- + 0.4378 L-Leucine + 0.02481 dATP + 0.03327 Putrescine + 0.0921 L-Histidine + 0.000223 5-10-Methylenetetrahydrofolate + 0.2148 L-Proline + 0.2342 L-Asparagine + 0.003008 Co2+ + 0.4119 L-Valine + 0.2465 L-Threonine + 0.000223 10-Formyltetrahydrofolate + 0.000223 Chorismate + 0.000223 Riboflavin + 0.02561 dGTP + 0.007519 Mg + 0.006744 Spermidine + 0.2823 L-Isoleucine + 0.000223 5-Methyltetrahydrofolate + 0.02561 dCTP + 0.02481 TTP + 0.000223 Siroheme + 5.5e-05 Bactoprenyl diphosphate + 0.006767 Fe2+ + 0.006767 fe3 + 0.001345 two linked disacharide tripeptide murein units (uncrosslinked, middle of chain) + 0.000605 two disacharide linked murein units, tripeptide crosslinked tetrapeptide (A2pm->D-ala) (middle of chain) + 0.005381 two linked disacharide tetrapeptide murein units (uncrosslinked, middle of chain) + 0.005448 two disacharide linked murein units, tetrapeptide corsslinked tetrapeptide (A2pm->D-ala) (middle of chain) + 0.000673 three disacharide linked murein units (tetrapeptide crosslinked tetrapeptide (A2pm->D-ala) & tetrapeptide corsslinked tetrapeptide (A2pm->D-ala)) (middle of chain) → 59.81 ADP + 58.8062 Phosphate + 0.7498 PPi + 59.81 H+ + Biomass  (cytosol)

9. 2,3-Diaminopropionate ammonia-lyase (rxn00144), EC 4.3.1.15
   H2O + H+ + 2,3-Diaminopropionate → 2 NH3 + Pyruvate  (cytosol)

10. L-2,4-Diaminobutanoate:pyruvate aminotransferase (rxn01645), EC 2.6.1.46
   Pyruvate + L-2,4-Diaminobutyrate ⇌ L-Alanine + L-Aspartate4-semialdehyde  (cytosol)

11. N-Acetylmuramoyl-Ala amidohydrolase (rxn02875), EC 3.5.1.28
   H2O + N-Acetylmuramoyl-Ala ⇌ L-Alanine + N-Acetyl-D-muramoate  (cytosol)

12. N-Acetylmuramoyl-Ala amidohydrolase (rxn14346), EC 3.5.1.28
   H2O + N-Acetylmuramoyl-Ala ⇌ L-Alanine + N-Acetylmuramate  (cytosol)

13. 6-deoxy-5-ketomannitol 1-phosphate:L-aspartate semialdehyde ligase (rxn10495)
   L-Aspartate4-semialdehyde + 6-deoxy-5-ketomannitol 1-phosphate ⇌ Glyceraldehyde3-phosphate + 3,7-dideoxy-D-threo-hepto-2-amino-6-ulosonate  (cytosol)

14. D-xylulose-5-phosphate:thiamin diphosphate (rxn04676), EC 2.2.1.1, 2.2.1.3
   TPP + D-Xylulose5-phosphate ⇌ Glyceraldehyde3-phosphate + 2-(1,2-Dihydroxyethyl)-TPP  (cytosol)

15. Hypothetical enzyme (rxn13147)
   H2O + Pyruvate + Glyceraldehyde3-phosphate → Phosphate + CO2 + 1-Deoxy-D-xylulose  (cytosol)

16. thiazole synthesis from xylulose (rxn10816)
   L-Tyrosine + L-Cysteine + 1-Deoxy-D-xylulose → H2O + CO2 + NH3 + Pyruvate + 2 H+ + 4-Methyl-5--2-hydroxyethyl-thiazole + 4-Hydroxy-benzylalcohol  (cytosol)

17. 2-Acetolactate pyruvate-lyase (carboxylating) (rxn02185), EC 2.2.1.6
   TPP + ALCTT ⇌ Pyruvate + 2-Hydroxyethyl-ThPP  (cytosol)

18. rxn05938, EC 1.2.7.1
   CoA + Pyruvate + Oxidizedferredoxin → CO2 + Acetyl-CoA + H+ + Reducedferredoxin  (cytosol)

19. Acetyl-CoA:carbon-dioxide ligase (ADP-forming) (rxn06673), EC 6.4.1.2
   Acetyl-CoA + Carboxybiotin-carboxyl-carrier protein → Malonyl-CoA + Holo-[carboxylase]  (cytosol)

20. biotin-carboxyl-carrier-protein:carbon-dioxide ligase (ADP-forming) (rxn06672), EC 6.3.4.14
   ATP + H2CO3 + Holo-[carboxylase] ⇌ ADP + Phosphate + H+ + Carboxybiotin-carboxyl-carrier protein  (cytosol)

21. Spermidine acetyltransferase (N8) (rxn09265), EC 2.3.1.57
   Acetyl-CoA + Spermidine → CoA + H+ + N8-Acetylspermidine  (cytosol)

22. Spermidine acetyltransferase (spermine) (rxn09949), EC 2.3.1.57
   2 Acetyl-CoA + Spermine → 2 CoA + 2 H+ + N1,N12-Diacetylspermine  (cytosol)

23. Acetyl-CoA:histone acetyltransferase (rxn11984), EC 2.3.1.48
   Acetyl-CoA + Histone-L-lysine → CoA + Acetylhistone  (cytosol)

24. Enoyl-CoA hydratase/aldolase (rxn12676)
   H2O + 4-Coumaroyl-CoA ⇌ Acetyl-CoA + p-Hydroxybenzaldehyde  (cytosol)

25. 4-hydroxybenzoyl-CoA formation (rxn13207)
   H2O + NAD + CoA + 4-Coumaroyl-CoA ⇌ NADH + Acetyl-CoA + H+ + 4-hydroxybenoyl-CoA  (cytosol)

26. 4-hydroxybenzoate formation (rxn13208)
   H2O + 4-hydroxybenoyl-CoA ⇌ CoA + H+ + 4-Hydroxybenzoate  (cytosol)

27. 4-hydroxy-benzyl-alcohol dehydrogenase (rxn12239)
   NAD + 4-Hydroxy-benzylalcohol ⇌ NADH + H+ + p-Hydroxybenzaldehyde  (cytosol)

28. Ferredoxin:NADP+ oxidoreductase (rxn05937), EC 1.18.1.2
   NADP + H+ + Reducedferredoxin ⇌ NADPH + Oxidizedferredoxin  (cytosol)

29. Reduced ferredoxin:H+ oxidoreductase (rxn05759), EC 1.12.7.2
   2 Oxidizedferredoxin + H2 → 2 H+ + 2 Reducedferredoxin  (cytosol)

30. 2-oxoglutarate synthase (rev) (rxn05939), EC 1.2.7.3
   CO2 + H+ + Succinyl-CoA + Reducedferredoxin ⇌ CoA + 2-Oxoglutarate + Oxidizedferredoxin  (cytosol)

31. 4-Hydroxy-L-glutamate:2-oxoglutarate aminotransferase (rxn02339), EC 2.6.1.23, 2.6.1.1
   2-Oxoglutarate + 4-Hydroxy-L-glutamate ⇌ L-Glutamate + 4-Hydroxy-2-oxoglutarate  (cytosol)

32. 10-Formyltetrahydrofolate:L-glutamate ligase (ADP-forming) (rxn01210), EC 6.3.2.12, 6.3.2.17
   ATP + L-Glutamate + 10-Formyltetrahydrofolate → ADP + Phosphate + H+ + 10-Formyl-THF-L-glutamate  (cytosol)

33. 10-Formyltetrahydrofolyl L-glutamate:L-glutamate gamma-ligase (rxn06882), EC 6.3.2.17
   ATP + L-Glutamate + 10-Formyl-THF-L-glutamate → ADP + Phosphate + H+ + 10-Formyl-THF-polyglutamate  (cytosol)

34. Aromatic-amino-acid:2-oxoglutarate aminotransferase (rxn02236), EC 2.6.1.57
   L-Glutamate + Aromatic oxo acid → 2-Oxoglutarate + 3 H+ + Aromatic amino acid  (cytosol)

35. rxn11732, EC 1.1.1.95
   NADH + 2-Oxoglutarate + H+ → NAD + 2-Hydroxyglutarate  (cytosol)

36. 2-oxobutanoate:ferredoxin 2-oxidoreductase (CoA-propionylating) (rxn05940), EC 1.2.7.1, 1.2.7.2
   CoA + 2-Oxobutyrate + Oxidizedferredoxin ⇌ CO2 + H+ + Propionyl-CoA + Reducedferredoxin  (cytosol)

37. Phosphoenolpyruvate:protein-L-histidine N-pros-phosphotransferase (rxn06200), EC 2.7.3.9
   Pyruvate + H+ + Protein N-pros-phosphohistidine → Phosphoenolpyruvate + Protein histidine  (cytosol)

38. CTP:pyruvate O2-phosphotransferase (rxn00411), EC 2.7.1.40
   Phosphoenolpyruvate + CDP → Pyruvate + CTP  (cytosol)

39. PDH2 (rxn10951), EC 1.2.7.1
   CoA + Pyruvate + FMN + H+ → CO2 + Acetyl-CoA + FMNH2  (cytosol)

40. TMDSf (rxn11007), EC 2.1.1.45
   5-10-Methylenetetrahydrofolate + dUMP + FMNH2 ⇌ FMN + Tetrahydrofolate + dTMP  (cytosol)

41. 5,6,7,8-Tetrahydrofolate:NAD+ oxidoreductase (rxn00685), EC 1.5.1.3
   NAD + Tetrahydrofolate → NADH + 3 H+ + Folate  (cytosol)

42. 5,6,7,8-Tetrahydrofolate:NADP+ oxidoreductase (rxn00687), EC 1.5.1.3
   NADP + Tetrahydrofolate → NADPH + 3 H+ + Folate  (cytosol)

43. glycine-cleavage system (lipoamide) irreversible, mitochondrial (rxn09498), EC 2.1.2.10
   Tetrahydrofolate + S-aminomethyldihydrolipoamide ⇌ NH3 + 5-10-Methylenetetrahydrofolate + Dihydrolipoamide  (cytosol)

44. rxn90004, EC 2.7.1.40
   Pyruvate + dCTP ⇌ Phosphoenolpyruvate + dCDP  (cytosol)

45. UTP:pyruvate O2-phosphotransferase (rxn00460), EC 2.7.1.40
   UDP + Phosphoenolpyruvate → Pyruvate + UTP  (cytosol)

46. rxn90005, EC 2.7.1.40
   Pyruvate + TTP ⇌ Phosphoenolpyruvate + dTDP  (cytosol)

47. ITP:pyruvate O2-phosphotransferase (rxn00517), EC 2.7.1.40
   Phosphoenolpyruvate + IDP → Pyruvate + ITP  (cytosol)

48. ITP:D-fructose-6-phosphate 1-phosphotransferase (rxn00557), EC 2.7.1.11
   ITP + D-fructose-6-phosphate → IDP + D-fructose-1,6-bisphosphate  (cytosol)

49. adentylate kinase (ITP) (rxn08067), EC 2.7.4.3
   AMP + ITP ⇌ ADP + IDP  (cytosol)

50. fructose-bisphosphate oxidase (rxn10520)
   NAD + D-fructose-1,6-bisphosphate ⇌ NADH + H+ + 4-ketofructose 1,6-bisphosphate  (cytosol)

51. 4-ketofructose 1,6-bisphosphate phosphatase (rxn10422)
   4-ketofructose 1,6-bisphosphate ⇌ Phosphate + 4,5-diketo-6-deoxyfructose 1-phosphate  (cytosol)

52. 6-deoxy-5-ketofructose 1-phosphate synthase (rxn10494)
   NADH + H+ + 4,5-diketo-6-deoxyfructose 1-phosphate ⇌ NAD + 6-deoxy-5-ketofructose 1-phosphate  (cytosol)

53. 6-deoxy-5-ketofructose 1-phosphate reductase (rxn10493)
   NADH + H+ + 6-deoxy-5-ketofructose 1-phosphate ⇌ NAD + 6-deoxy-5-ketomannitol 1-phosphate  (cytosol)

54. ITP:Sedoheptulose 7-phosphate 1-phosphotransferase (rxn01348), EC 2.7.1.11
   ITP + Sedoheptulose7-phosphate → IDP + Sedoheptulose 1,7-bisphosphate  (cytosol)

55. UTP:D-fructose-6-phosphate 1-phosphotransferase (rxn00556), EC 2.7.1.11
   UTP + D-fructose-6-phosphate → UDP + D-fructose-1,6-bisphosphate  (cytosol)

56. UTP:Sedoheptulose 7-phosphate 1-phosphotransferase (rxn01347), EC 2.7.1.11
   UTP + Sedoheptulose7-phosphate → UDP + Sedoheptulose 1,7-bisphosphate  (cytosol)

57. UDP-N-acetylglucosamine diphosphorylase (rxn09486), EC 2.7.7.23
   UTP + N-Acetyl-D-glucosamine1-phosphate ⇌ PPi + UDP-N-acetyl-D-galactosamine  (cytosol)

58. CTP:D-fructose-6-phosphate 1-phosphotransferase (rxn00554), EC 2.7.1.11
   CTP + D-fructose-6-phosphate → CDP + D-fructose-1,6-bisphosphate  (cytosol)

59. CTP:Sedoheptulose 7-phosphate 1-phosphotransferase (rxn01346), EC 2.7.1.11
   CTP + Sedoheptulose7-phosphate → CDP + Sedoheptulose 1,7-bisphosphate  (cytosol)

60. CTP:N-acylneuraminate cytidylyltransferase (rxn01892), EC 2.7.7.43
   CTP + N-Acylneuraminate → PPi + CMP-N-acylneuraminate  (cytosol)

61. CDP-diacylglycerol synthetase (n-C12:0) (rxn08306), EC 2.7.7.41
   CTP + 1,2-didodecanoyl-sn-glycerol 3-phosphate ⇌ PPi + CDP-1,2-didodecanoylglycerol  (cytosol)

62. Phosphatidylglycerol synthase (n-C12:0) (rxn09108), EC 2.7.8.5
   Glycerol-3-phosphate + CDP-1,2-didodecanoylglycerol ⇌ CMP + Phosphatidylglycerophosphate didodecanoyl  (cytosol)

63. CDP-diacylglycerol synthetase (n-C14:0) (rxn08307), EC 2.7.7.41
   CTP + 1,2-ditetradecanoyl-sn-glycerol 3-phosphate ⇌ PPi + CDP-1,2-ditetradecanoylglycerol  (cytosol)

64. Phosphatidylglycerol synthase (n-C14:0) (rxn09109), EC 2.7.8.5
   Glycerol-3-phosphate + CDP-1,2-ditetradecanoylglycerol ⇌ CMP + Phosphatidylglycerophosphate ditetradecanoyl  (cytosol)

65. CDP-diacylglycerol synthetase (n-C14:1) (rxn08308), EC 2.7.7.41
   CTP + 1,2-ditetradec-7-enoyl-sn-glycerol 3-phosphate ⇌ PPi + CDP-1,2-ditetradec-7-enoylglycerol  (cytosol)

66. Phosphatidylglycerol synthase (n-C14:1) (rxn09110), EC 2.7.8.5
   Glycerol-3-phosphate + CDP-1,2-ditetradec-7-enoylglycerol ⇌ CMP + Phosphatidylglycerophosphate ditetradec-7-enoyl  (cytosol)

67. CDP-diacylglycerol synthetase (n-C16:0) (rxn08309), EC 2.7.7.41
   CTP + 1,2-dihexadecanoyl-sn-glycerol 3-phosphate ⇌ PPi + CDP-1,2-dihexadecanoylglycerol  (cytosol)

68. Phosphatidylglycerol synthase (n-C16:0) (rxn09111), EC 2.7.8.5
   Glycerol-3-phosphate + CDP-1,2-dihexadecanoylglycerol → CMP + Phosphatidylglycerophosphate dihexadecanoyl  (cytosol)

69. CDP-diacylglycerol synthetase (n-C16:1) (rxn08310), EC 2.7.7.41
   CTP + 1,2-dihexadec-9-enoyl-sn-glycerol 3-phosphate ⇌ PPi + CDP-1,2-dihexadec-9-enoylglycerol  (cytosol)

70. Phosphatidylglycerol synthase (n-C16:1) (rxn09112), EC 2.7.8.5
   Glycerol-3-phosphate + CDP-1,2-dihexadec-9-enoylglycerol ⇌ CMP + Phosphatidylglycerophosphate dihexadec-9-enoyl  (cytosol)

71. CDP-diacylglycerol synthetase (n-C18:0) (rxn08311), EC 2.7.7.41
   CTP + 1,2-dioctadecanoyl-sn-glycerol 3-phosphate ⇌ PPi + CDP-1,2-dioctadecanoylglycerol  (cytosol)

72. Phosphatidylglycerol synthase (n-C18:0) (rxn09113), EC 2.7.8.5
   Glycerol-3-phosphate + CDP-1,2-dioctadecanoylglycerol ⇌ CMP + Phosphatidylglycerophosphate dioctadecanoyl  (cytosol)

73. CDP-diacylglycerol synthetase (n-C18:1) (rxn08312), EC 2.7.7.41
   CTP + 1,2-dioctadec-11-enoyl-sn-glycerol 3-phosphate ⇌ PPi + CDP-1,2-dioctadec-11-enoylglycerol  (cytosol)

74. Phosphatidylglycerol synthase (n-C18:1) (rxn09114), EC 2.7.8.5
   Glycerol-3-phosphate + CDP-1,2-dioctadec-11-enoylglycerol ⇌ CMP + Phosphatidylglycerophosphate dioctadec-11-enoyl  (cytosol)

75. ribonucleoside-triphosphate reductase (CTP) (flavodoxin) (rxn09237)
   CTP + flavodoxin (reduced) ⇌ H2O + dCTP + flavodoxin (oxidized)  (cytosol)

76. flavodoxin reductase (NADPH) (rxn08519), EC 1.18.1.2
   NADPH + H+ + flavodoxin (oxidized) ⇌ NADP + flavodoxin (reduced)  (cytosol)

77. ribonucleoside-triphosphate reductase (ATP) (flavodoxin) (rxn09235)
   ATP + flavodoxin (reduced) ⇌ H2O + dATP + flavodoxin (oxidized)  (cytosol)

78. rxn90003, EC 2.7.2.3
   H+ + dATP + 3-Phosphoglycerate ⇌ dADP + 1,3-Bisphospho-D-glycerate  (cytosol)

79. 3-Phospho-D-glyceroyl phosphate phosphohydrolase (rxn01103), EC 3.6.1.7
   H2O + 1,3-Bisphospho-D-glycerate → Phosphate + 2 H+ + 3-Phosphoglycerate  (cytosol)

80. rxn90002, EC 2.7.2.3
   H+ + 3-Phosphoglycerate + dGTP ⇌ 1,3-Bisphospho-D-glycerate + dGDP  (cytosol)

81. ribonucleoside-triphosphate reductase (GTP) (flavodoxin) (rxn09236)
   GTP + flavodoxin (reduced) ⇌ H2O + dGTP + flavodoxin (oxidized)  (cytosol)

82. NAD kinase (dGTP) (rxn10058), EC 2.7.1.23
   NAD + dGTP → NADP + dGDP  (cytosol)

83. phosphopantothenate-cysteine ligase (rxn10003), EC 6.3.2.5
   CTP + L-Cysteine + 4-phosphopantothenate → Phosphate + H+ + CDP + (R)-4'-Phosphopantothenoyl-L-cysteine  (cytosol)

84. isoheptadecanoyl-phosphatidate cytidylyltransferase (rxn10220), EC 2.7.7.41
   CTP + 1,2-diisoheptadecanoyl-sn-glycerol 3-phosphate ⇌ PPi + CDP-1,2-diisoheptadecanoylglycerol  (cytosol)

85. isoheptadecanoyl-CDPdiacylglycerol:sn-glycerol-3-phosphate 3-phosphatidyltransferase (rxn10259), EC 2.7.8.5
   Glycerol-3-phosphate + CDP-1,2-diisoheptadecanoylglycerol → CMP + Diisoheptadecanoylphosphatidylglycerophosphate  (cytosol)

86. anteisoheptadecanoyl-phosphatidate cytidylyltransferase (rxn10221), EC 2.7.7.41
   CTP + 1,2-dianteisoheptadecanoyl-sn-glycerol 3-phosphate ⇌ PPi + CDP-1,2-dianteisoheptadecanoylglycerol  (cytosol)

87. anteisoheptadecanoyl-CDPdiacylglycerol:sn-glycerol-3-phosphate 3-phosphatidyltransferase (rxn10260), EC 2.7.8.5
   Glycerol-3-phosphate + CDP-1,2-dianteisoheptadecanoylglycerol → CMP + Dianteisoheptadecanoylphosphatidylglycerophosphate  (cytosol)

88. isotetradecanoyl-phosphatidate cytidylyltransferase (rxn10222), EC 2.7.7.41
   CTP + 1,2-diisotetradecanoyl-sn-glycerol 3-phosphate ⇌ PPi + CDP-1,2-diisotetradecanoylglycerol  (cytosol)

89. isotetradecanoyl-CDPdiacylglycerol:sn-glycerol-3-phosphate 3-phosphatidyltransferase (rxn10261), EC 2.7.8.5
   Glycerol-3-phosphate + CDP-1,2-diisotetradecanoylglycerol → CMP + Diisotetradecanoylphosphatidylglycerophosphate  (cytosol)

90. isopentadecanoyl-phosphatidate cytidylyltransferase (rxn10223), EC 2.7.7.41
   CTP + 1,2-diisopentadecanoyl-sn-glycerol 3-phosphate ⇌ PPi + CDP-1,2-diisopentadecanoylglycerol  (cytosol)

91. isopentadecanoyl-CDPdiacylglycerol:sn-glycerol-3-phosphate 3-phosphatidyltransferase (rxn10262), EC 2.7.8.5
   Glycerol-3-phosphate + CDP-1,2-diisopentadecanoylglycerol → CMP + Diisopentadecanoylphosphatidylglycerophosphate  (cytosol)

92. anteisopentadecanoyl-phosphatidate cytidylyltransferase (rxn10224), EC 2.7.7.41
   CTP + 1,2-dianteisopentadecanoyl-sn-glycerol 3-phosphate ⇌ PPi + CDP-1,2-dianteisopentadecanoylglycerol  (cytosol)

93. anteisopentadecanoyl-CDPdiacylglycerol:sn-glycerol-3-phosphate 3-phosphatidyltransferase (rxn10263), EC 2.7.8.5
   Glycerol-3-phosphate + CDP-1,2-dianteisopentadecanoylglycerol → CMP + Dianteisopentadecanoylphosphatidylglycerophosphate  (cytosol)

94. isohexadecanoyl-phosphatidate cytidylyltransferase (rxn10225), EC 2.7.7.41
   CTP + 1,2-diisohexadecanoyl-sn-glycerol 3-phosphate ⇌ PPi + CDP-1,2-diisohexadecanoylglycerol  (cytosol)

95. isohexadecanoyl-CDPdiacylglycerol:sn-glycerol-3-phosphate 3-phosphatidyltransferase (rxn10264), EC 2.7.8.5
   Glycerol-3-phosphate + CDP-1,2-diisohexadecanoylglycerol → CMP + Diisohexadecanoylphosphatidylglycerophosphate  (cytosol)

96. (S)-2-Aceto-2-hydroxybutanoate pyruvate-lyase (carboxylating) (rxn03194), EC 2.2.1.6
   2-Oxobutyrate + 2-Hydroxyethyl-ThPP → TPP + 2-Aceto-2-hydroxybutanoate  (cytosol)

97. D-Sedoheptulose-7-phosphate:thiamin diphosphate (rxn04678), EC 2.2.1.1
   TPP + Sedoheptulose7-phosphate ⇌ ribose-5-phosphate + 2-(1,2-Dihydroxyethyl)-TPP  (cytosol)

98. 3,7-dideoxy-D-threo-hepto-2,6-diulosonate synthase (rxn10501)
   H2O + NAD + 3,7-dideoxy-D-threo-hepto-2-amino-6-ulosonate ⇌ NADH + NH3 + H+ + 3,7-dideoxy-D-threo-hepto-2,6-diulosonate  (cytosol)

99. 3-dehydroquinate synthase (rxn10492)
   3,7-dideoxy-D-threo-hepto-2,6-diulosonate ⇌ 5-Dehydroquinate  (cytosol)

100. 3-dehydroquinate dehydratase (rxn11213)
   5-Dehydroquinate → H2O + 5-Dehydroshikimate  (cytosol)

101. Shikimate:NADP+ 5-oxidoreductase (rxn01741), EC 1.1.1.25
   NADPH + H+ + 5-Dehydroshikimate → NADP + Shikimate  (cytosol)

102. ATP:D-fructose 6-phosphotransferase (rxn00547), EC 2.7.1.1, 2.7.1.4
   ATP + D-Fructose → ADP + D-fructose-6-phosphate  (cytosol)

103. Pyrophosphate:D-fructose-6-phosphate 1-phosphotransferase (rxn00551), EC 2.7.1.90
   PPi + D-fructose-6-phosphate → Phosphate + H+ + D-fructose-1,6-bisphosphate  (cytosol)

104. D-Glucose-6-phosphate ketol-isomerase (rxn00558), EC 5.3.1.9
   D-glucose-6-phosphate ⇌ D-fructose-6-phosphate  (cytosol)

105. D-Mannose-6-phosphate ketol-isomerase (rxn00559), EC 5.3.1.8
   D-mannose-6-phosphate ⇌ D-fructose-6-phosphate  (cytosol)

106. trans-1,2-dihydrobenzene-1,2-diol:NADP+ oxidoreductase (rxn00585), EC 1.3.1.20
   NADP + trans-1,2-Dihydrobenzene-1,2-diol → NADPH + H+ + Catechol  (cytosol)

107. Succinyl-CoA:glycine C-succinyl-transferase(decarboxylating) (rxn00600), EC 2.3.1.37
   Glycine + Succinyl-CoA ⇌ CoA + 2-Amino-3-oxoadipate  (cytosol)

108. Succinyl-CoA:glycine C-succinyl-transferase(decarboxylating) (rxn01627), EC 2.3.1.37
   H+ + 2-Amino-3-oxoadipate → CO2 + 5-Aminolevulinate  (cytosol)

109. Glycerophosphodiester glycerophosphohydrolase (rxn00622), EC 3.1.4.46
   H2O + Glycerophosphodiester → Alcohol + Glycerol-3-phosphate  (cytosol)

110. thiol-containing-reductant:hydroperoxide oxidoreductase (rxn12013), EC 1.11.1.15
   H2O + Alcohol + R-S-S-R → 2 RSH + ROOH  (cytosol)

111. thiol-containing-reductant:hydroperoxide oxidoreductase (rxn07199), EC 1.11.1.15
   2 RSH + ROOH ⇌ H2O + ROH + R-S-S-R  (cytosol)

112. G3POA_BS (rxn05269), EC 2.3.1.15
   Glycerol-3-phosphate + 0.1 Palmitoyl-CoA + 0.03 strcoa + 0.03 Myristoyl-CoA + 0.07 fa11coa + 0.17 fa12coa + 0.01 fa1coa + 0.2 fa3coa + 0.34 fa4coa + 0.05 fa6coa ⇌ CoA + 0.01 1ag3p_BS  (cytosol)

113. glycerol-3-phosphate O-acyltransferase (rxn10410), EC 2.3.1.15
   Glycerol-3-phosphate + 0.1 Palmitoyl-CoA + 0.03 strcoa + 0.03 Myristoyl-CoA + 0.07 Iso-C17:0 CoA + 0.17 Anteiso-C17:0 CoA + 0.01 Iso-C14:0 CoA + 0.2 Iso-C15:0 CoA + 0.34 Anteiso-C15:0 CoA + 0.05 Iso-C16:0 CoA ⇌ CoA + 0.01 1ag3p_BS  (cytosol)

114. glycerol-3-phosphate acyltransferase (C12:0) (rxn08546), EC 2.3.1.15
   Glycerol-3-phosphate + Dodecanoyl-ACP → ACP + 1-dodecanoyl-sn-glycerol 3-phosphate  (cytosol)

115. 1-tetradec-7-enoyl-sn-glycerol 3-phosphate O-acyltransferase (n-C14:1) (rxn08085), EC 2.3.1.51
   Tetradecenoyl-ACP + 1-tetradec-7-enoyl-sn-glycerol 3-phosphate ⇌ ACP + 1,2-ditetradec-7-enoyl-sn-glycerol 3-phosphate  (cytosol)

116. 1-octadec-7-enoyl-sn-glycerol 3-phosphate O-acyltransferase (n-C18:1) (rxn08089), EC 2.3.1.51
   Octadecenoyl-ACP + 1-octadec-11-enoyl-sn-glycerol 3-phosphate ⇌ ACP + 1,2-dioctadec-11-enoyl-sn-glycerol 3-phosphate  (cytosol)

117. glycerol-3-phosphate acyltransferase (C14:1) (rxn08548), EC 2.3.1.15
   Glycerol-3-phosphate + Tetradecenoyl-ACP ⇌ ACP + 1-tetradec-7-enoyl-sn-glycerol 3-phosphate  (cytosol)

118. glycerol-3-phosphate acyltransferase (C18:1) (rxn08552), EC 2.3.1.15
   Glycerol-3-phosphate + Octadecenoyl-ACP ⇌ ACP + 1-octadec-11-enoyl-sn-glycerol 3-phosphate  (cytosol)

119. Lysophospholipase L1 (2-acylglycerophosphotidate, n-C18:1) (periplasm) (rxn08802), EC 3.1.1.5
   H2O + 1-octadec-11-enoyl-sn-glycerol 3-phosphate → H+ + Glycerol-3-phosphate + octadecenoate  (cytosol)

120. glycerol-3-phosphate acyltransferase (C14:0) (rxn08547), EC 2.3.1.15
   Glycerol-3-phosphate + Myristoyl-ACP → ACP + 1-tetradecanoyl-sn-glycerol 3-phosphate  (cytosol)

121. 1-tetradecanoyl-sn-glycerol 3-phosphate O-acyltransferase (n-C14:0) (rxn08084), EC 2.3.1.51
   Myristoyl-ACP + 1-tetradecanoyl-sn-glycerol 3-phosphate → ACP + 1,2-ditetradecanoyl-sn-glycerol 3-phosphate  (cytosol)

122. Lysophospholipase L1 (2-acylglycerophosphotidate, n-C14:0) (periplasm) (rxn08797), EC 3.1.1.5
   H2O + 1-tetradecanoyl-sn-glycerol 3-phosphate → H+ + Glycerol-3-phosphate + Myristic acid  (cytosol)

123. glycerol-3-phosphate acyltransferase (C16:0) (rxn08549), EC 2.3.1.15
   Glycerol-3-phosphate + Palmitoyl-ACP → ACP + 1-hexadecanoyl-sn-glycerol 3-phosphate  (cytosol)

124. 1-hexadecanoyl-sn-glycerol 3-phosphate O-acyltransferase (n-C16:0) (rxn08086), EC 2.3.1.51
   Palmitoyl-ACP + 1-hexadecanoyl-sn-glycerol 3-phosphate → ACP + 1,2-dihexadecanoyl-sn-glycerol 3-phosphate  (cytosol)

125. Lysophospholipase L1 (2-acylglycerophosphotidate, n-C16:0) (periplasm) (rxn08799), EC 3.1.1.5
   H2O + 1-hexadecanoyl-sn-glycerol 3-phosphate → H+ + Glycerol-3-phosphate + Palmitate  (cytosol)

126. glycerol-3-phosphate acyltransferase (C16:1) (rxn08550), EC 2.3.1.15
   Glycerol-3-phosphate + Hexadecenoyl-ACP → ACP + 1-hexadec-9-enoyl-sn-glycerol 3-phosphate  (cytosol)

127. 1-hexadec-7-enoyl-sn-glycerol 3-phosphate O-acyltransferase (n-C16:1) (rxn08087), EC 2.3.1.51
   Hexadecenoyl-ACP + 1-hexadec-9-enoyl-sn-glycerol 3-phosphate → ACP + 1,2-dihexadec-9-enoyl-sn-glycerol 3-phosphate  (cytosol)

128. Lysophospholipase L1 (2-acylglycerophosphotidate, n-C16:1) (periplasm) (rxn08800), EC 3.1.1.5
   H2O + 1-hexadec-9-enoyl-sn-glycerol 3-phosphate → H+ + Glycerol-3-phosphate + hexadecenoate  (cytosol)

129. glycerol-3-phosphate acyltransferase (C18:0) (rxn08551), EC 2.3.1.15
   Glycerol-3-phosphate + Octadecanoyl-ACP → ACP + 1-octadecanoyl-sn-glycerol 3-phosphate  (cytosol)

130. 1-octadecanoyl-sn-glycerol 3-phosphate O-acyltransferase (n-C18:0) (rxn08088), EC 2.3.1.51
   Octadecanoyl-ACP + 1-octadecanoyl-sn-glycerol 3-phosphate → ACP + 1,2-dioctadecanoyl-sn-glycerol 3-phosphate  (cytosol)

131. Lysophospholipase L1 (2-acylglycerophosphotidate, n-C18:0) (periplasm) (rxn08801), EC 3.1.1.5
   H2O + 1-octadecanoyl-sn-glycerol 3-phosphate → H+ + Glycerol-3-phosphate + ocdca  (cytosol)

132. palmitoyl-glycerol-3-phosphate O-acyltransferase (rxn10202), EC 2.3.1.15
   Glycerol-3-phosphate + Palmitoyl-CoA → CoA + 1-hexadecanoyl-sn-glycerol 3-phosphate  (cytosol)

133. palmitoyl-1-acylglycerol-3-phosphate O-acyltransferase (rxn10211), EC 2.3.1.51
   Palmitoyl-CoA + 1-hexadecanoyl-sn-glycerol 3-phosphate → CoA + 1,2-dihexadecanoyl-sn-glycerol 3-phosphate  (cytosol)

134. myristoyl-glycerol-3-phosphate O-acyltransferase (rxn10203), EC 2.3.1.15
   Glycerol-3-phosphate + Myristoyl-CoA → CoA + 1-tetradecanoyl-sn-glycerol 3-phosphate  (cytosol)

135. myristoyl-1-acylglycerol-3-phosphate O-acyltransferase (rxn10212), EC 2.3.1.51
   Myristoyl-CoA + 1-tetradecanoyl-sn-glycerol 3-phosphate → CoA + 1,2-ditetradecanoyl-sn-glycerol 3-phosphate  (cytosol)

136. isoheptadecanoyl-glycerol-3-phosphate O-acyltransferase (rxn10205), EC 2.3.1.15
   Glycerol-3-phosphate + fa11coa → CoA + 1-isoheptadecanoyl-sn-glycerol 3-phosphate  (cytosol)

137. isoheptadecanoyl-1-acylglycerol-3-phosphate O-acyltransferase (rxn10214), EC 2.3.1.51
   fa11coa + 1-isoheptadecanoyl-sn-glycerol 3-phosphate → CoA + 1,2-diisoheptadecanoyl-sn-glycerol 3-phosphate  (cytosol)

138. anteisoheptadecanoyl-glycerol-3-phosphate O-acyltransferase (rxn10206), EC 2.3.1.15
   Glycerol-3-phosphate + fa12coa → CoA + 1-anteisoheptadecanoyl-sn-glycerol 3-phosphate  (cytosol)

139. anteisoheptadecanoyl-1-acylglycerol-3-phosphate O-acyltransferase (rxn10215), EC 2.3.1.51
   fa12coa + 1-anteisoheptadecanoyl-sn-glycerol 3-phosphate → CoA + 1,2-dianteisoheptadecanoyl-sn-glycerol 3-phosphate  (cytosol)

140. isotetradecanoyl-glycerol-3-phosphate O-acyltransferase (rxn10207), EC 2.3.1.15
   Glycerol-3-phosphate + fa1coa → CoA + 1-isotetradecanoyl-sn-glycerol 3-phosphate  (cytosol)

141. isotetradecanoyl-1-acylglycerol-3-phosphate O-acyltransferase (rxn10216), EC 2.3.1.51
   fa1coa + 1-isotetradecanoyl-sn-glycerol 3-phosphate → CoA + 1,2-diisotetradecanoyl-sn-glycerol 3-phosphate  (cytosol)

142. isopentadecanoyl-glycerol-3-phosphate O-acyltransferase (rxn10208), EC 2.3.1.15
   Glycerol-3-phosphate + fa3coa → CoA + 1-isopentadecanoyl-sn-glycerol 3-phosphate  (cytosol)

143. isopentadecanoyl-1-acylglycerol-3-phosphate O-acyltransferase (rxn10217), EC 2.3.1.51
   fa3coa + 1-isopentadecanoyl-sn-glycerol 3-phosphate → CoA + 1,2-diisopentadecanoyl-sn-glycerol 3-phosphate  (cytosol)

144. anteisopentadecanoyl-glycerol-3-phosphate O-acyltransferase (rxn10209), EC 2.3.1.15
   Glycerol-3-phosphate + fa4coa → CoA + 1-anteisopentadecanoyl-sn-glycerol 3-phosphate  (cytosol)

145. anteisopentadecanoyl-1-acylglycerol-3-phosphate O-acyltransferase (rxn10218), EC 2.3.1.51
   fa4coa + 1-anteisopentadecanoyl-sn-glycerol 3-phosphate → CoA + 1,2-dianteisopentadecanoyl-sn-glycerol 3-phosphate  (cytosol)

146. isohexadecanoyl-glycerol-3-phosphate O-acyltransferase (rxn10210), EC 2.3.1.15
   Glycerol-3-phosphate + fa6coa → CoA + 1-isohexadecanoyl-sn-glycerol 3-phosphate  (cytosol)

147. isohexadecanoyl-1-acylglycerol-3-phosphate O-acyltransferase (rxn10219), EC 2.3.1.51
   fa6coa + 1-isohexadecanoyl-sn-glycerol 3-phosphate → CoA + 1,2-diisohexadecanoyl-sn-glycerol 3-phosphate  (cytosol)

148. fatty-acid-CoA ligase (octadecanoate transport via vectoral Co-A coupling) (rxn08454), EC 6.2.1.3
   ATP + CoA + H+ + ocdca → PPi + AMP + strcoa  (cytosol)

149. stearoyl-1-acylglycerol-3-phosphate O-acyltransferase (rxn10213), EC 2.3.1.51
   strcoa + 1-octadecanoyl-sn-glycerol 3-phosphate → CoA + 1,2-dioctadecanoyl-sn-glycerol 3-phosphate  (cytosol)

150. fatty-acid-CoA ligase (hexadecenoate transport via vectoral Co-A coupling) (rxn08453), EC 6.2.1.3
   ATP + CoA + H+ + hexadecenoate → PPi + AMP + Hexadecenoyl-CoA  (cytosol)

151. fatty-acid-CoA ligase (octadecenoate transport via vectoral Co-A coupling) (rxn08455), EC 6.2.1.3
   ATP + CoA + H+ + octadecenoate → PPi + AMP + Octadecenoyl-CoA  (cytosol)

152. Lysophospholipase L1 (2-acylglycerophosphotidate, n-C14:1) (periplasm) (rxn08798), EC 3.1.1.5
   H2O + 1-tetradec-7-enoyl-sn-glycerol 3-phosphate → H+ + Glycerol-3-phosphate + tetradecenoate  (cytosol)

153. fatty-acid-CoA ligase (tetradecenoate transport via vectoral Co-A coupling) (rxn08451), EC 6.2.1.3
   ATP + CoA + H+ + tetradecenoate → PPi + AMP + Tetradecenoyl-CoA  (cytosol)

154. 1-tetradecanoyl-sn-glycerol 3-phosphate O-acyltransferase (n-C12:0) (rxn08083), EC 2.3.1.51
   Dodecanoyl-ACP + 1-dodecanoyl-sn-glycerol 3-phosphate → ACP + 1,2-didodecanoyl-sn-glycerol 3-phosphate  (cytosol)

155. Lysophospholipase L1 (2-acylglycerophosphotidate, n-C12:0) (periplasm) (rxn08796), EC 3.1.1.5
   H2O + 1-dodecanoyl-sn-glycerol 3-phosphate → H+ + Glycerol-3-phosphate + ddca  (cytosol)

156. fatty-acid-CoA ligase (dodecanoate transport via vectoral Co-A coupling) (rxn08449), EC 6.2.1.3
   ATP + CoA + H+ + ddca → PPi + AMP + Lauroyl-CoA  (cytosol)

157. Dethiobiotin:sulfur sulfurtransferase (rxn00796), EC 2.8.1.6
   2 S + Dethiobiotin → BIOT + H2S  (cytosol)

158. sn-Glycero-3-phospho-1-inositol glycerophosphohydrolase (rxn00889), EC 3.1.4.44, 3.1.4.46
   H2O + sn-glycero-3-Phospho-1-inositol → Glycerol-3-phosphate + L-Inositol  (cytosol)

159. S-(5-deoxy-D-ribos-5-yl)-L-homocysteine homocysteine-lyase (rxn00955), EC 4.4.1.21
   H2O + S-Ribosylhomocysteine → D-Ribose + Homocysteine  (cytosol)

160. N-D-ribosylpurine ribohydrolase (rxn01683), EC 3.2.2.1
   H2O + Nebularine ⇌ D-Ribose + Purine  (cytosol)

161. Purine nucleoside:orthophosphate ribosyltransferase (rxn01684), EC 2.4.2.1
   Phosphate + H+ + Nebularine ⇌ Purine + Ribose 1-phosphate  (cytosol)

162. Pyrimidine-nucleoside:orthophosphate alpha-D-ribosyltransferase (rxn01650), EC 2.4.2.2
   Phosphate + N-D-Ribosylpyrimidine ⇌ Pyrimidine + Ribose 1-phosphate  (cytosol)

163. rxn11162
   O-Acetyl-L-serine + Homocysteine ⇌ Acetate + Cystathionine  (cytosol)

164. citrate hydro-lyase (rxn00973), EC 4.2.1.3
   Citrate ⇌ Isocitrate  (cytosol)

165. Carbamoyl-phosphate:putrescine carbamoyltransferase (rxn01020), EC 2.1.3.6
   Putrescine + Carbamoylphosphate → Phosphate + 2 H+ + N-Carbamoylputrescine  (cytosol)

166. N-D-Ribosylpyrimidine ribohydrolase (rxn01563), EC 3.2.2.8
   H2O + N-D-Ribosylpyrimidine → H+ + D-Ribose + Pyrimidine  (cytosol)

167. ATP:streptomycin 3''-adenylyltransferase (rxn01594), EC 2.7.7.47
   ATP + Streptomycin → PPi + 3''-Adenylylstreptomycin  (cytosol)

168. 2-Acyl-sn-glycero-3-phosphocholine acylhydrolase (rxn01982), EC 3.1.1.5
   H2O + 3-Lysolecithin → Carboxylic acid + H+ + Glycerophosphocholine  (cytosol)

169. D-O-Phosphoserine phosphohydrolase (rxn02046), EC 3.1.3.3
   H2O + D-O-Phosphoserine → Phosphate + H+ + D-Serine  (cytosol)

170. 2-Propyn-1-al:NAD+ oxidoreductase (rxn02106), EC 1.2.1.3
   H2O + NAD + 2-Propyn-1-al → NADH + 2 H+ + Propynoate  (cytosol)

171. 3-Hydroxy-2-methylpropanoyl-CoA hydrolase (rxn02406), EC 3.1.2.4
   H2O + 3-Hydroxyisobutyryl-CoA → CoA + H+ + 3-Hydroxyisobutyrate  (cytosol)

172. 3-Phospho-D-erythronate hydro-lyase (rxn02936), EC 4.2.1.11
   3-Phospho-D-erythronate ⇌ H2O + Phosphoenol-4-deoxy-3-tetrulosonate  (cytosol)

173. (S)-4-Amino-5-oxopentanoate:NADP+ 5-oxidoreductase (rxn02990), EC 1.2.1.41
   NADP + Phosphate + L-Glutamate1-semialdehyde ⇌ NADPH + L-Glutamyl 1-phosphate  (cytosol)

174. 1-(1-Alkenyl)-sn-glycero-3-phosphocholine acylhydrolase (rxn03102), EC 3.1.1.5
   H2O + 1-Alkenylglycerophosphocholine → H+ + Glycerophosphocholine + Alkenate  (cytosol)

175. ATP:L-methione S-adenosyltransferase (rxn03264), EC 2.5.1.6
   H2O + ATP + Selenomethionine ⇌ Phosphate + PPi + Se-Adenosylselenomethionine  (cytosol)

176. dTDP-6-deoxy-L-mannose:NADP+ 4-oxidoreductase (rxn03269), EC 1.1.1.133
   NADPH + H+ + GDP-4-oxo-L-rhamnose → NADP + GDP-L-rhamnose  (cytosol)

177. rxn03282, EC 1.1.1.1
   NAD + 5beta-Cholestane-3alpha,7alpha,26-triol ⇌ NADH + H+ + 3alpha,7alpha-Dihydroxy-5beta-cholestan-26-al  (cytosol)

178. 3alpha,7alpha-Dihydroxy-5beta-cholestan-26-al:NAD+ oxidoreductase (rxn03106), EC 1.2.1.3
   H2O + NAD + 3alpha,7alpha-Dihydroxy-5beta-cholestan-26-al → NADH + 2 H+ + 3alpha,7alpha-Dihydroxy-5beta-cholestanate  (cytosol)

179. ATP:adenylylsulfate 3'-phosphotransferase (rxn03372), EC 2.7.1.25
   ATP + Adenylylselenate ⇌ ADP + H+ + 3'-Phosphoadenylylselenate  (cytosol)

180. Selenocystathionine Lysteine-lyase (deaminating) (rxn03374), EC 4.4.1.1
   H2O + Selenocystathionine ⇌ NH3 + 2-Oxobutyrate + Selenocysteine  (cytosol)

181. Undecaprenyl-diphospho-N-acetylmuramoyl-(N-acetylglucosamine)- (rxn03409), EC 6.3.1.2
   ATP + NH3 + Undecaprenyl-diphospho-N-acetylmuramoyl--N-acetylglucosamine-L-ala-D-glu-meso-2-6-diaminopimeloyl-D-ala-D-ala → ADP + Phosphate + H+ + Undecaprenyl-diphospho-N-acetylmuramoyl-(N-acetylglucosamine)-L-alanyl-D-glutaminyl-meso-2,6-diaminopimeloyl-D-alanyl-D-alanine  (cytosol)

182. L-Alanyl-tRNA:UDP-N-acetylmuramoyl-L-alanyl-D-glutamyl-L-lysyl-D- (rxn06838), EC 2.3.2.10
   Undecaprenyl-diphospho-N-acetylmuramoyl-(N-acetylglucosamine)-L-alanyl-D-glutaminyl-meso-2,6-diaminopimeloyl-D-alanyl-D-alanine + 5 Glycyl-tRNA(Gly) → 5 H+ + Undecaprenyl-diphospho-N-acetylmuramoyl-(N-acetylglucosamine)-L- alanyl-D-glutaminyl-meso-2,6-diaminopimeloyl-(glycyl)5-D-alanyl-D- alanine + 5 tRNA(Gly)  (cytosol)

183. L-Alanyl-tRNA:UDP-N-acetylmuramoyl-L-alanyl-D-glutamyl-L-lysyl-D- (rxn06837), EC 2.3.2.10
   4 H+ + Undecaprenyl-diphospho-N-acetylmuramoyl-(N-acetylglucosamine)-L- alanyl-D-isoglutaminyl-L-lysyl-(glycyl)5-D-alanyl-D-alanine + 5 tRNA(Gly) → Undecaprenyl-diphospho-N-acetylmuramoyl-(N-acetylglucosamine)-L-alanyl-D-isoglutaminyl-L-lysyl-D-alanyl-D-alanine + 5 Glycyl-tRNA(Gly)  (cytosol)

184. L-Alanyl-tRNA:UDP-N-acetylmuramoyl-L-alanyl-D-glutamyl-L-lysyl-D- (rxn06836), EC 2.3.2.10
   Undecaprenyl-diphospho-N-acetylmuramoyl-(N-acetylglucosamine)-L-alanyl-D-glutaminyl-L-lysyl-D-alanyl-D-alanine + 5 Glycyl-tRNA(Gly) → 5 H+ + Undecaprenyl-diphospho-N-acetylmuramoyl-(N-acetylglucosamine)-L- alanyl-D-glutaminyl-L-lysyl-(glycyl)5-D-alanyl-D-alanine + 5 tRNA(Gly)  (cytosol)

185. rxn03548, EC 1.1.1.1
   trans-3-Chloro-2-propene-1-ol → 2 H+ + 3-Chloroallyl aldehyde  (cytosol)

186. ADPglucose:sn-glycerol-3-phosphate 2-beta-D-glucosyltransferase (rxn03553), EC 1.2.1.3
   H2O + 3-Chloroallyl aldehyde → 3 H+ + cis-3-Chloroacrylic acid  (cytosol)